Path2Models BMID000000141244: Tetracycline biosynthesis
Organism: Salmonella enterica subsp. enterica serovar Typhimurium str. 798
1 reaction and 4 genes.
The model assigns no subsystems; reactions are grouped by the KEGG pathway of their KEGG reaction, so a group may be only a fragment of its pathway. Arrows are two-way because the pipeline did not curate directions.

1. Acetyl-CoA:carbon-dioxide ligase (ADP-forming), EC 6.4.1.2
   H(+) + malonyl-CoA(5-) + ADP + phosphate ⇌ acetyl-CoA(4-) + ATP + bicarbonate  (intracellular)
   Genes: UMN798_0253 or UMN798_2554 or UMN798_3675 or UMN798_3676
   KEGG R00742